A KEGG organism pathway
Organism: Streptomyces nigrescens (Prokaryotes > Bacteria > Actinomycetota > Streptomyces)
Genes are placed on KEGG's reference pathway by orthology. The organism may not use every step.

## Reaction sequence 1
Step 1: Sulfate => Adenylyl sulfate. ATP + Sulfate <=> Diphosphate + Adenylyl sulfate (R00529, EC 2.7.7.4). Catalysed by sulfate adenylyltransferase subunit 1: HEK616_49930; sulfate adenylyltransferase subunit 2: HEK616_49920.
Step 2: Adenylyl sulfate => 3'-Phosphoadenylyl sulfate. ATP + Adenylyl sulfate <=> ADP + 3'-Phosphoadenylyl sulfate (R00509, EC 2.7.1.25). Catalysed by adenylylsulfate kinase: cysC (HEK616_49910).
Step 3: 3'-Phosphoadenylyl sulfate => Sulfite. Thioredoxin + 3'-Phosphoadenylyl sulfate <=> Thioredoxin disulfide + Sulfite + Adenosine 3',5'-bisphosphate (R02021, EC 1.8.4.8). Catalysed by phosphoadenosine phosphosulfate reductase: cysH (HEK616_49900).
Step 4: Sulfite => Hydrogen sulfide. Hydrogen sulfide + 3 NADP+ + 3 H2O <=> Sulfite + 3 NADPH + 3 H+ (R00858, EC 1.8.1.2). Catalysed by sulfite reductase (NADPH) flavoprotein alpha-component: HEK616_23070. Alternatively: Hydrogen sulfide + 6 Oxidized ferredoxin + 3 H2O <=> Sulfite + 6 Reduced ferredoxin + 6 H+ (R00859, EC 1.8.7.1). Catalysed by sulfite reductase (ferredoxin): HEK616_49880.

## Further reactions
- Hydrogen sulfide => L-Cysteine. O-Acetyl-L-serine + Hydrogen sulfide <=> L-Cysteine + Acetate (R00897, EC 2.5.1.47). Catalysed by cysteine synthase: HEK616_21980.

## Other genes on the map
- HEK616_62520: membrane protein [K16937; EC 1.8.5.2]
- HEK616_67230: hypothetical protein [K16937; EC 1.8.5.2]

The pathway described above: Sulfur cycle - Streptomyces nigrescens
KEGG pathway snig01320
Class: Pathway map

## Modules complete in this genome
- Assimilatory sulfate reduction, sulfate => H2S (M00176)
